AGORA2 Streptococcus agalactiae GB00891: Inositol phosphate metabolism
Organism: Streptococcus agalactiae GB00891
6 reactions and 5 genes.

- ATP + myo-inositol 1,3,4,6-tetrakisphosphate(8-) => ADP + H+ + myo-inositol 1,3,4,5,6-pentakisphosphate(10-) in the cytosol. ATP:1D-Myo-Inositol-1, 3, 4, 6-Tetrakisphosphate 5-Phosphotransferase (EC 2.7.1.140), encoded by SAG0347_RS118920 or WP_001879117.1.
- H2O + myo-inositol hexakisphosphate(12-) <=> myo-inositol 1,3,4,5,6-pentakisphosphate(10-) + phosphate in the cytosol. myo-Inositol-hexakisphosphate 6-phosphohydrolase, encoded by SAG0347_RS119985.
- H2O + 1D-myo-inositol 1-phosphate(2-) => myo-inositol + phosphate in the cytosol. Myo-Inositol 1-Phosphatase (EC 3.1.3.25), encoded by SAG0347_RS112600.
- H2O + 1D-myo-inositol 3-phosphate(2-) => myo-inositol + phosphate in the cytosol. Myo-Inositol 3-Phosphatase (EC 3.1.3.25), encoded by SAG0347_RS112600.
- H2O + 1D-myo-inositol 4-phosphate(2-) => myo-inositol + phosphate in the cytosol. Myo-Inositol 4-Phosphatase (EC 3.1.3.25), encoded by SAG0347_RS112600.
- ATP + 1-phosphatidyl-1D-myo-inositol 4-phosphate(3-) <=> ADP + H+ + phosphatidylinositol 4,5-bisphosphate in the cytosol. ATP:1-phosphatidyl-1D-myo-inositol-4-phosphate 5-phosphotransferase, encoded by QOR44_RS03075 [WP_001127193.1].